Degradation of aromatic compounds - Dokdonella koreensis
KEGG pathway dko01220
Organism: Dokdonella koreensis (Prokaryotes > Bacteria > other Gammaproteobacteria > Dokdonella)
Derived from the reference map by orthology, which does not show that the pathway is active here.
Class: Pathway map

Reactions
  2-Hydroxymuconate semialdehyde => 2-Hydroxymuconate. 2-Hydroxymuconate semialdehyde + NAD+ + H2O <=> 2-Hydroxymuconate + NADH + H+ (R02762, EC 1.2.1.85). Catalysed by aminomuconate-semialdehyde/2-hydroxymuconate-6-semialdehyde dehydrogenase: I596_481.
  2-Hydroxy-5-methyl-cis,cis-muconic semialdehyde => 2-Hydroxy-5-methyl-cis,cis-muconate. 2-Hydroxy-5-methyl-cis,cis-muconic semialdehyde + NAD+ + H2O <=> 2-Hydroxy-5-methyl-cis,cis-muconate + NADH + H+ (R05353, EC 1.2.1.85). Catalysed by aminomuconate-semialdehyde/2-hydroxymuconate-6-semialdehyde dehydrogenase: I596_481.
  trans-Cinnamate => cis-3-(3-Carboxyethenyl)-3,5-cyclohexadiene-1,2-diol. trans-Cinnamate + Oxygen + NADH + H+ <=> cis-3-(3-Carboxyethenyl)-3,5-cyclohexadiene-1,2-diol + NAD+ (R06783, EC 1.14.12.19). Catalysed by 3-phenylpropionate/trans-cinnamate dioxygenase ferredoxin component: I596_1872.
  3,4-Dihydroxybenzoate => 3-Carboxy-cis,cis-muconate. 3,4-Dihydroxybenzoate + Oxygen <=> 3-Carboxy-cis,cis-muconate (R01631, EC 1.13.11.3). Catalysed by protocatechuate 3,4-dioxygenase, beta subunit: I596_3508.
  Phenylpropanoate => cis-3-(Carboxy-ethyl)-3,5-cyclo-hexadiene-1,2-diol. Phenylpropanoate + Oxygen + NADH + H+ <=> cis-3-(Carboxy-ethyl)-3,5-cyclo-hexadiene-1,2-diol + NAD+ (R06782, EC 1.14.12.19). Catalysed by 3-phenylpropionate/trans-cinnamate dioxygenase ferredoxin component: I596_1872.
  1-Hydroxymethylnaphthalene => 1-Naphthaldehyde. 1-Hydroxymethylnaphthalene + NAD+ <=> 1-Naphthaldehyde + NADH + H+ (R06917, EC 1.1.1.1). Catalysed by S-(hydroxymethyl)glutathione dehydrogenase / alcohol dehydrogenase: I596_2121; alcohol dehydrogenase, propanol-preferring: I596_1749.
  (2-Naphthyl)methanol => 2-Naphthaldehyde. (2-Naphthyl)methanol + NAD+ <=> 2-Naphthaldehyde + NADH + H+ (R06927, EC 1.1.1.1). Catalysed by S-(hydroxymethyl)glutathione dehydrogenase / alcohol dehydrogenase: I596_2121; alcohol dehydrogenase, propanol-preferring: I596_1749.
